# Metabolic pathways - Francisella tularensis subsp. holarctica 425 (part 4 of 5)
KEGG pathway ftz01100
Organism: Francisella tularensis subsp. holarctica 425 (Prokaryotes > Bacteria > other Gammaproteobacteria > Francisella)
The steps and any description are KEGG's general ones. This genome's genes are matched to them by orthology.

Further reactions:
2-Oxo-3-hydroxy-4-phosphobutanoate <=> O-Phospho-4-hydroxy-L-threonine. O-Phospho-4-hydroxy-L-threonine + 2-Oxoglutarate <=> 2-Oxo-3-hydroxy-4-phosphobutanoate + L-Glutamate (R05085, EC 2.6.1.52). Catalysed by phosphoserine aminotransferase: CH68_1092.
L-Lysine <=> Cadaverine. L-Lysine <=> Cadaverine + CO2 (R00462, EC 4.1.1.18). Catalysed by lysine decarboxylase: cadA (CH68_511).
Adenosine <=> Inosine. Adenosine + H2O <=> Inosine + Ammonia (R01560, EC 3.5.4.4). Catalysed by adenosine deaminase: CH68_1506; purine-nucleoside/S-methyl-5'-thioadenosine phosphorylase / adenosine deaminase: CH68_945.
Inosine <=> Hypoxanthine. Inosine + Orthophosphate <=> Hypoxanthine + alpha-D-Ribose 1-phosphate (R01863, EC 2.4.2.1). Catalysed by purine-nucleoside phosphorylase: deoD; purine-nucleoside/S-methyl-5'-thioadenosine phosphorylase / adenosine deaminase: CH68_945.
Thiamin monophosphate <=> Thiamine. Thiamin monophosphate + H2O <=> Thiamine + Orthophosphate (R02135, EC 3.1.3.100). Catalysed by ribosome biogenesis GTPase / thiamine phosphate phosphatase: rsgA (CH68_1710).
Thiamine <=> Thiamin diphosphate. ATP + Thiamine <=> AMP + Thiamin diphosphate (R00619, EC 2.7.6.2). Catalysed by thiamine pyrophosphokinase: CH68_1602.
UDP-N-acetyl-alpha-D-glucosamine <=> UDP-2-acetamido-4-dehydro-2,6-dideoxyglucose. UDP-N-acetyl-alpha-D-glucosamine <=> UDP-2-acetamido-4-dehydro-2,6-dideoxyglucose + H2O (R10266, EC 4.2.1.135). Catalysed by UDP-N-acetylglucosamine 4,6-dehydratase: CH68_639.
S-Adenosyl-L-homocysteine <=> S-Ribosyl-L-homocysteine. S-Adenosyl-L-homocysteine + H2O <=> S-Ribosyl-L-homocysteine + Adenine (R00194, EC 3.2.2.9). Catalysed by adenosylhomocysteine/aminodeoxyfutalosine nucleosidase: mtnN.
Ammonia <=> L-Glutamine. ATP + L-Glutamate + Ammonia <=> ADP + Orthophosphate + L-Glutamine (R00253, EC 6.3.1.2). Catalysed by glutamine synthetase: CH68_2055.
(2R)-3-Sulfolactate <=> 3-Sulfopyruvate. (2R)-3-Sulfolactate + NAD+ <=> 3-Sulfopyruvate + NADH + H+ (R07136, EC 1.1.1.37). Catalysed by malate dehydrogenase: mdh.
Sedoheptulose 7-phosphate <=> D-glycero-beta-D-manno-Heptose 7-phosphate (R05645, EC 5.3.1.28). Catalysed by D-sedoheptulose 7-phosphate isomerase: gmhA (CH68_61).
Acetoacetate <=> (R)-3-Hydroxybutanoate. (R)-3-Hydroxybutanoate + NAD+ <=> Acetoacetate + NADH + H+ (R01361, EC 1.1.1.30). Catalysed by 3-hydroxybutyrate dehydrogenase: CH68_1387.
Acetoacetate <=> Acetone. Acetoacetate <=> Acetone + CO2 (R01366, EC 4.1.1.4). Catalysed by acetoacetate decarboxylase: CH68_1385.
6-Amino-6-deoxyfutalosine <=> Dehypoxanthine futalosine. 6-Amino-6-deoxyfutalosine + H2O <=> Dehypoxanthine futalosine + Adenine (R10668, EC 3.2.2.30). Catalysed by adenosylhomocysteine/aminodeoxyfutalosine nucleosidase: mtnN.
L-Serine <=> Pyruvate. L-Serine <=> Pyruvate + Ammonia (R00220, EC 4.3.1.17). Catalysed by L-serine dehydratase: CH68_1441.
8-Amino-7-(carboxyamino)nonanoate <=> Dethiobiotin. 8-Amino-7-(carboxyamino)nonanoate + ATP <=> Dethiobiotin + ADP + Orthophosphate (R12934, EC 6.3.3.3). Catalysed by dethiobiotin synthetase: bioD.
1D-myo-Inositol 3-phosphate <=> myo-Inositol. 1D-myo-Inositol 3-phosphate + H2O <=> myo-Inositol + Orthophosphate (R01187, EC 3.1.3.25). Catalysed by myo-inositol-1(or 4)-monophosphatase: CH68_1218.
(S)-1-Pyrroline-5-carboxylate <=> L-Proline. L-Proline + NADP+ <=> (S)-1-Pyrroline-5-carboxylate + NADPH + H+ (R01251, EC 1.5.1.2). Catalysed by pyrroline-5-carboxylate reductase: proC (CH68_593).
Sulfate <=> Adenylyl sulfate. ATP + Sulfate <=> Diphosphate + Adenylyl sulfate (R00529, EC 2.7.7.4). Catalysed by sulfate adenylyltransferase subunit 1: cysN (CH68_1112).
Adenylyl sulfate <=> 3'-Phosphoadenylyl sulfate. ATP + Adenylyl sulfate <=> ADP + 3'-Phosphoadenylyl sulfate (R00509, EC 2.7.1.25). Catalysed by adenylylsulfate kinase: cysC (CH68_1114).
(R)-2-Methylmalate <=> 2-Methylmaleate. (R)-2-Methylmalate <=> 2-Methylmaleate + H2O (R03896, EC 4.2.1.35). Catalysed by 3-isopropylmalate/(R)-2-methylmalate dehydratase large subunit: leuC; 3-isopropylmalate/(R)-2-methylmalate dehydratase small subunit: leuD.
2-Methylmaleate <=> D-erythro-3-Methylmalate. 2-Methylmaleate + H2O <=> D-erythro-3-Methylmalate (R03898, EC 4.2.1.35). Catalysed by 3-isopropylmalate/(R)-2-methylmalate dehydratase large subunit: leuC; 3-isopropylmalate/(R)-2-methylmalate dehydratase small subunit: leuD.
1-Acyl-sn-glycerol 3-phosphate <=> Phosphatidate. Phosphatidate + CoA <=> 1-Acyl-sn-glycerol 3-phosphate + Acyl-CoA (R02241, EC 2.3.1.51). Catalysed by 1-acyl-sn-glycerol-3-phosphate acyltransferase: CH68_81, CH68_82.
(S)-1-Pyrroline-5-carboxylate <=> L-Proline. L-Proline + NAD+ <=> (S)-1-Pyrroline-5-carboxylate + NADH + H+ (R01248, EC 1.5.1.2). Catalysed by pyrroline-5-carboxylate reductase: proC.
Sedoheptulose 7-phosphate <=> D-glycero-alpha-D-manno-Heptose 7-phosphate (R09769, EC 5.3.1.28). Catalysed by D-sedoheptulose 7-phosphate isomerase: gmhA.
L-Glutamate <=> 4-Aminobutanoate. L-Glutamate <=> 4-Aminobutanoate + CO2 (R00261, EC 4.1.1.15). Catalysed by glutamate decarboxylase: CH68_2018.
L-Arogenate <=> L-Phenylalanine. L-Arogenate <=> L-Phenylalanine + H2O + CO2 (R00691, EC 4.2.1.51, 4.2.1.91). Catalysed by cyclohexadienyl dehydratase: CH68_197; prephenate dehydratase: pheA.
Hexadecanoic acid <=> Palmitoyl-CoA. ATP + Hexadecanoic acid + CoA <=> AMP + Palmitoyl-CoA + Diphosphate (R01280, EC 6.2.1.3). Catalysed by long-chain-fatty-acid---CoA ligase: CH68_633, CH68_746.
Ubiquinone + NADH + H+ => Ubiquinol + NAD+. Ubiquinone + NADH + H+ + 4 H+ <=> Ubiquinol + NAD+ + 4 H+ (R11945, EC 7.1.1.2). Catalysed by NADH-quinone oxidoreductase subunit A: CH68_1985; NADH-quinone oxidoreductase subunit B: CH68_1984; NADH-quinone oxidoreductase subunit C: nuoC (CH68_1983); NADH-quinone oxidoreductase subunit D: nuoD (CH68_1982); NADH-quinone oxidoreductase subunit E: nuoE (CH68_1981); NADH-quinone oxidoreductase subunit F: nuoF (CH68_1980); NADH-quinone oxidoreductase subunit G: nuoG (CH68_1979); NADH-quinone oxidoreductase subunit H: CH68_1978; NADH-quinone oxidoreductase subunit I: CH68_1977; NADH-quinone oxidoreductase subunit J: CH68_1976; NADH-quinone oxidoreductase subunit K: CH68_1975; NADH-quinone oxidoreductase subunit L: CH68_1974; NADH-quinone oxidoreductase subunit M: CH68_1973; NADH-quinone oxidoreductase subunit N: CH68_1972.
D-Ribose 5-phosphate <=> 5-Phospho-alpha-D-ribose 1-diphosphate. ATP + D-Ribose 5-phosphate <=> AMP + 5-Phospho-alpha-D-ribose 1-diphosphate (R01049, EC 2.7.6.1). Catalysed by ribose-phosphate pyrophosphokinase: prs (CH68_1018).
D-Ribose 5-phosphate + D-Glyceraldehyde 3-phosphate + L-Glutamine <=> Pyridoxal phosphate. D-Ribose 5-phosphate + D-Glyceraldehyde 3-phosphate + L-Glutamine <=> Pyridoxal phosphate + L-Glutamate + 3 H2O + Orthophosphate (R10089, EC 4.3.3.6). Catalysed by pyridoxal 5'-phosphate synthase pdxS subunit: CH68_1675; pyridoxal 5'-phosphate synthase pdxT subunit: pdxT (CH68_1674).
2-Oxoadipate <=> Glutaryl-CoA. 2-Oxoadipate + CoA + NAD+ <=> Glutaryl-CoA + CO2 + NADH + H+ (R01933, EC 1.2.1.-). Catalysed by dihydrolipoyl dehydrogenase: lpdA; 2-oxoglutarate dehydrogenase E2 component (dihydrolipoamide succinyltransferase): sucB.
Malonyl-[acyl-carrier protein] + Hexadecanoyl-[acp] <=> 3-Oxostearoyl-[acp]. Hexadecanoyl-[acp] + Malonyl-[acyl-carrier protein] <=> 3-Oxostearoyl-[acp] + Acyl-carrier protein + CO2 (R07762, EC 2.3.1.179). Catalysed by 3-oxoacyl-[acyl-carrier-protein] synthase II: fabF.
3-Oxostearoyl-[acp] <=> (3R)-3-Hydroxyoctadecanoyl-[acyl-carrier protein]. 3-Oxostearoyl-[acp] + NADPH + H+ <=> (3R)-3-Hydroxyoctadecanoyl-[acyl-carrier protein] + NADP+ (R07763, EC 1.1.1.100). Catalysed by 3-oxoacyl-[acyl-carrier protein] reductase: fabG, CH68_1349.
(3R)-3-Hydroxyoctadecanoyl-[acyl-carrier protein] <=> (2E)-Octadecenoyl-[acp]. (3R)-3-Hydroxyoctadecanoyl-[acyl-carrier protein] <=> (2E)-Octadecenoyl-[acp] + H2O (R07764, EC 2.3.1.-, 4.2.1.-). Catalysed by 3-hydroxyacyl-[acyl-carrier-protein] dehydratase: fabZ.
(2E)-Octadecenoyl-[acp] <=> Octadecanoyl-[acyl-carrier protein]. (2E)-Octadecenoyl-[acp] + NADH + H+ <=> Octadecanoyl-[acyl-carrier protein] + NAD+ (R07765, EC 1.3.1.9). Catalysed by enoyl-[acyl-carrier protein] reductase I: fabI.
Octanoic acid <=> [Lipoyl-carrier protein E2]-N6-octanoyl-L-lysine. ATP + Octanoic acid + Lipoyl-carrier protein E2 <=> [Lipoyl-carrier protein E2]-N6-octanoyl-L-lysine + AMP + Diphosphate (R12429, EC 6.3.1.20). Catalysed by lipoate---protein ligase: CH68_1036.
Retinol <=> Retinal. Retinol + NAD+ <=> Retinal + NADH + H+ (R02124, EC 1.1.1.1). Catalysed by S-(hydroxymethyl)glutathione dehydrogenase / alcohol dehydrogenase: CH68_409.
CoA <=> Acyl-carrier protein. CoA + Apo-[acyl-carrier protein] <=> Adenosine 3',5'-bisphosphate + Acyl-carrier protein (R01625, EC 2.7.8.-). Catalysed by 4'-phosphopantetheinyl transferase: CH68_2019.
Propanoyl-CoA <=> Propanoyl phosphate. Propanoyl-CoA + Orthophosphate <=> Propanoyl phosphate + CoA (R00921, EC 2.3.1.8). Catalysed by phosphate acetyltransferase: pta.
Propanoyl-CoA <=> 2-Methylacetoacetyl-CoA. Propanoyl-CoA + Acetyl-CoA <=> CoA + 2-Methylacetoacetyl-CoA (R00927, EC 2.3.1.16). Catalysed by acetyl-CoA acyltransferase: CH68_630.
L-Glutamate <=> L-Glutamine. L-Glutamine + H2O <=> L-Glutamate + Ammonia (R00256, EC 3.5.1.2, 6.3.5.5). Catalysed by glutaminase: glsA (CH68_2056); carbamoyl-phosphate synthase large subunit: carB; carbamoyl-phosphate synthase small subunit: carA.
2-Oxoglutaramate <=> 2-Oxoglutarate. 2-Oxoglutaramate + H2O <=> 2-Oxoglutarate + Ammonia (R00269, EC 3.5.1.3). Catalysed by omega-amidase: CH68_693.
L-Glutamate <=> D-Glutamate (R00260, EC 5.1.1.3). Catalysed by glutamate racemase: murI (CH68_807).
L-Glutamate <=> (S)-1-Pyrroline-5-carboxylate. (S)-1-Pyrroline-5-carboxylate + NAD+ + 2 H2O <=> L-Glutamate + NADH + H+ (R00707, EC 1.2.1.88). Catalysed by RHH-type transcriptional regulator, proline utilization regulon repressor / proline dehydrogenase / delta 1-pyrroline-5-carboxylate dehydrogenase: CH68_869.
(4R)-4-Hydroxy-2-oxoglutarate <=> L-erythro-4-Hydroxyglutamate. L-erythro-4-Hydroxyglutamate + 2-Oxoglutarate <=> (4R)-4-Hydroxy-2-oxoglutarate + L-Glutamate (R05052, EC 2.6.1.1). Catalysed by aspartate aminotransferase: CH68_411, CH68_851.
L-erythro-4-Hydroxyglutamate <=> L-1-Pyrroline-3-hydroxy-5-carboxylate. L-1-Pyrroline-3-hydroxy-5-carboxylate + NAD+ + 2 H2O <=> L-erythro-4-Hydroxyglutamate + NADH + H+ (R04444, EC 1.2.1.88). Catalysed by RHH-type transcriptional regulator, proline utilization regulon repressor / proline dehydrogenase / delta 1-pyrroline-5-carboxylate dehydrogenase: CH68_869.
L-erythro-4-Hydroxyglutamate <=> L-1-Pyrroline-3-hydroxy-5-carboxylate. L-1-Pyrroline-3-hydroxy-5-carboxylate + NADP+ + 2 H2O <=> L-erythro-4-Hydroxyglutamate + NADPH + H+ (R04445, EC 1.2.1.88). Catalysed by RHH-type transcriptional regulator, proline utilization regulon repressor / proline dehydrogenase / delta 1-pyrroline-5-carboxylate dehydrogenase: CH68_869.
L-erythro-4-Hydroxyglutamate <=> L-4-Hydroxyglutamate semialdehyde. L-erythro-4-Hydroxyglutamate + NADH + H+ <=> L-4-Hydroxyglutamate semialdehyde + NAD+ + H2O (R05051, EC 1.2.1.88). Catalysed by RHH-type transcriptional regulator, proline utilization regulon repressor / proline dehydrogenase / delta 1-pyrroline-5-carboxylate dehydrogenase: CH68_869.
Glyoxylate <=> Glycolate. Glycolate + Acceptor <=> Glyoxylate + Reduced acceptor (R00476, EC 1.1.99.14). Catalysed by glycolate dehydrogenase FAD-linked subunit: CH68_854.
Pyridoxine <=> Pyridoxine phosphate. ATP + Pyridoxine <=> ADP + Pyridoxine phosphate (R01909, EC 2.7.1.35). Catalysed by pyridoxine kinase: CH68_209.
Glycine <=> L-2-Amino-3-oxobutanoic acid. Acetyl-CoA + Glycine <=> CoA + L-2-Amino-3-oxobutanoic acid (R00371, EC 2.3.1.29). Catalysed by glycine C-acetyltransferase: kbl (CH68_1648).
L-Threonine <=> L-2-Amino-3-oxobutanoic acid. L-Threonine + NAD+ <=> L-2-Amino-3-oxobutanoic acid + NADH + H+ (R01465, EC 1.1.1.103). Catalysed by threonine 3-dehydrogenase: tdh (CH68_1649).
Pyruvate <=> (S)-Lactate. (S)-Lactate + 2 Ferricytochrome c <=> Pyruvate + 2 Ferrocytochrome c + 2 H+ (R00196, EC 1.1.2.3). Catalysed by L-lactate dehydrogenase (cytochrome): CH68_1041, CH68_224.
Acetate <=> Acetyl adenylate. ATP + Acetate <=> Diphosphate + Acetyl adenylate (R00316, EC 6.2.1.1). Catalysed by acetyl-CoA synthetase: CH68_1466.
Acetyl adenylate <=> Acetyl-CoA. Acetyl adenylate + CoA <=> AMP + Acetyl-CoA (R00236, EC 6.2.1.1). Catalysed by acetyl-CoA synthetase: CH68_1466.
Pyruvate <=> Acetyl-CoA. Pyruvate + CoA + NAD+ <=> Acetyl-CoA + CO2 + NADH + H+ (R00209, EC 1.2.1.104). Catalysed by pyruvate dehydrogenase E1 component: aceE (CH68_329); dihydrolipoyl dehydrogenase: lpdA; pyruvate dehydrogenase E2 component (dihydrolipoyllysine-residue acetyltransferase): aceF (CH68_330).
Pyruvate <=> (R)-Lactate. (R)-Lactate + Acceptor <=> Pyruvate + Reduced acceptor (R00297, EC 1.1.99.6). Catalysed by D-lactate dehydrogenase: CH68_1043, CH68_1044.
L-Cysteate <=> 3-Sulfopyruvate. L-Cysteate + 2-Oxoglutarate <=> 3-Sulfopyruvate + L-Glutamate (R02433, EC 2.6.1.1). Catalysed by aspartate aminotransferase: CH68_411, CH68_851.
D-Alanine <=> D-Alanyl-D-alanine. ATP + 2 D-Alanine <=> ADP + Orthophosphate + D-Alanyl-D-alanine (R01150, EC 6.3.2.4). Catalysed by D-alanine-D-alanine ligase: CH68_2066.
Pyruvate <=> Mercaptopyruvate. Mercaptopyruvate + Thioredoxin <=> Hydrogen sulfide + Pyruvate + Thioredoxin disulfide (R03105, EC 2.8.1.2). Catalysed by thiosulfate/3-mercaptopyruvate sulfurtransferase: CH68_2145.
3-Sulfinylpyruvate <=> 3-Sulfino-L-alanine. 3-Sulfino-L-alanine + 2-Oxoglutarate <=> 3-Sulfinylpyruvate + L-Glutamate (R02619, EC 2.6.1.1). Catalysed by aspartate aminotransferase: CH68_411, CH68_851.
3-Sulfino-L-alanine <=> Sulfur dioxide. 3-Sulfino-L-alanine <=> L-Alanine + Sulfur dioxide (R00863, EC 4.1.1.12). Catalysed by aspartate 4-decarboxylase: aspD (CH68_339).
L-Cysteine + [Enzyme]-cysteine <=> [Enzyme]-S-sulfanylcysteine. [Enzyme]-cysteine + L-Cysteine <=> [Enzyme]-S-sulfanylcysteine + L-Alanine (R07460, EC 2.8.1.7). Catalysed by cysteine desulfurase: CH68_776.
3-Sulfino-L-alanine <=> Hypotaurine. 3-Sulfino-L-alanine <=> Hypotaurine + CO2 (R02466, EC 4.1.1.15). Catalysed by glutamate decarboxylase: CH68_2018.
Taurine <=> L-Cysteate. L-Cysteate <=> Taurine + CO2 (R01682, EC 4.1.1.15). Catalysed by glutamate decarboxylase: CH68_2018.
Mercaptopyruvate <=> L-Cysteine. L-Cysteine + 2-Oxoglutarate <=> Mercaptopyruvate + Glutamate (R00896, EC 2.6.1.1). Catalysed by aspartate aminotransferase: CH68_411, CH68_851.
Methylglyoxal <=> Hydroxyacetone. Methylglyoxal + NADPH + H+ <=> Hydroxyacetone + NADP+ (R02528, EC 1.1.1.-). Catalysed by NADP-dependent alcohol dehydrogenase: CH68_1045.
Phosphoenolpyruvate <=> Pyruvate. Nucleoside triphosphate + Pyruvate <=> NDP + Phosphoenolpyruvate (R02320, EC 2.7.1.40). Catalysed by pyruvate kinase: pyk.
Oxaloacetate <=> L-Aspartate. L-Aspartate + H2O + Oxygen <=> Oxaloacetate + Ammonia + Hydrogen peroxide (R00357, EC 1.4.3.16). Catalysed by L-aspartate oxidase: nadB.
2-Oxoglutarate <=> Succinyl-CoA. 2-Oxoglutarate + CoA + NAD+ <=> Succinyl-CoA + CO2 + NADH + H+ (R08549, EC 1.2.1.105). Catalysed by 2-oxoglutarate dehydrogenase E1 component: sucA; dihydrolipoyl dehydrogenase: lpdA; 2-oxoglutarate dehydrogenase E2 component (dihydrolipoamide succinyltransferase): sucB.
D-Glutamate <=> D-Glutamine. D-Glutamine + H2O <=> D-Glutamate + Ammonia (R01579, EC 3.5.1.2). Catalysed by glutaminase: glsA.
(S)-3-Hydroxyisobutyrate <=> (S)-Methylmalonate semialdehyde. (S)-3-Hydroxyisobutyrate + NAD+ <=> (S)-Methylmalonate semialdehyde + NADH + H+ (R05066, EC 1.1.1.31). Catalysed by 3-hydroxyisobutyrate dehydrogenase: CH68_19.
L-Phenylalanine <=> 2-Phenylacetamide. L-Phenylalanine + Oxygen <=> 2-Phenylacetamide + CO2 (R00698, EC 1.11.1.21). Catalysed by catalase-peroxidase: katG (CH68_1630).
4-Coumaryl alcohol <=> p-Hydroxyphenyl lignin (R04007, EC 1.11.1.21). Catalysed by catalase-peroxidase: katG.
Coniferyl alcohol <=> Guaiacyl lignin (R02596, EC 1.11.1.21). Catalysed by catalase-peroxidase: katG.
Sinapyl alcohol <=> Syringyl lignin (R03919, EC 1.11.1.21). Catalysed by catalase-peroxidase: katG.
Itaconate <=> Itaconyl-CoA. ATP + Itaconate + CoA <=> ADP + Orthophosphate + Itaconyl-CoA (R02404, EC 6.2.1.5). Catalysed by succinyl-CoA synthetase alpha subunit: sucD; succinyl-CoA synthetase beta subunit: sucC.
GTP <=> Guanosine 3'-diphosphate 5'-triphosphate. ATP + GTP <=> AMP + Guanosine 3'-diphosphate 5'-triphosphate (R00429, EC 2.7.6.5). Catalysed by GTP pyrophosphokinase: CH68_301; GTP diphosphokinase / guanosine-3',5'-bis(diphosphate) 3'-diphosphatase: CH68_1536.
Guanosine 3'-diphosphate 5'-triphosphate <=> Guanosine 3',5'-bis(diphosphate). Guanosine 3'-diphosphate 5'-triphosphate + H2O <=> Guanosine 3',5'-bis(diphosphate) + Orthophosphate (R03409, EC 3.6.1.11, 3.6.1.40). Catalysed by exopolyphosphatase / guanosine-5'-triphosphate,3'-diphosphate pyrophosphatase: CH68_661.
Guanosine 3',5'-bis(diphosphate) <=> GDP. Guanosine 3',5'-bis(diphosphate) + H2O <=> GDP + Diphosphate (R00336, EC 3.1.7.2). Catalysed by GTP diphosphokinase / guanosine-3',5'-bis(diphosphate) 3'-diphosphatase: CH68_1536.
GDP <=> GTP. GTP + Pyruvate <=> GDP + Phosphoenolpyruvate (R00430, EC 2.7.1.40). Catalysed by pyruvate kinase: pyk.
Guanine <=> GMP. GMP + Diphosphate <=> Guanine + 5-Phospho-alpha-D-ribose 1-diphosphate (R01229, EC 2.4.2.8). Catalysed by hypoxanthine phosphoribosyltransferase: hpt (CH68_2088).
Xanthine <=> Xanthosine 5'-phosphate. Xanthosine 5'-phosphate + Diphosphate <=> Xanthine + 5-Phospho-alpha-D-ribose 1-diphosphate (R02142, EC 2.4.2.8). Catalysed by hypoxanthine phosphoribosyltransferase: hpt.
Xanthosine <=> Xanthine. Xanthosine + Orthophosphate <=> Xanthine + alpha-D-Ribose 1-phosphate (R02297, EC 2.4.2.1). Catalysed by purine-nucleoside phosphorylase: deoD.
dGTP <=> dGMP. dGTP + H2O <=> dGMP + Diphosphate (R01855, EC 3.6.1.-). Catalysed by XTP/dITP diphosphohydrolase: rdgB (CH68_592).
dGTP <=> Deoxyguanosine. dGTP + H2O <=> Deoxyguanosine + Triphosphate (R01856, EC 3.1.5.1). Catalysed by dGTPase: dgt (CH68_1628).
Deoxyguanosine <=> Guanine. Deoxyguanosine + Orthophosphate <=> Guanine + 2-Deoxy-D-ribose 1-phosphate (R01969, EC 2.4.2.1). Catalysed by purine-nucleoside phosphorylase: deoD.
Dihydrofolate <=> Folate. Dihydrofolate + NAD+ <=> Folate + NADH + H+ (R02235, EC 1.5.1.3). Catalysed by dihydrofolate reductase: dfrA.
Folate <=> Tetrahydrofolate. Tetrahydrofolate + 2 NAD+ <=> Folate + 2 NADH + 2 H+ (R00937, EC 1.5.1.3). Catalysed by dihydrofolate reductase: dfrA.
Tetrahydrofolate <=> 10-Formyltetrahydrofolate. 10-Formyltetrahydrofolate + H2O <=> Formate + Tetrahydrofolate (R00944, EC 3.5.1.10). Catalysed by formyltetrahydrofolate deformylase: purU (CH68_1644).
Folinic acid <=> 5,10-Methenyltetrahydrofolate. ATP + Folinic acid + H+ <=> ADP + Orthophosphate + 5,10-Methenyltetrahydrofolate (R02301, EC 6.3.3.2). Catalysed by 5-formyltetrahydrofolate cyclo-ligase: CH68_782.
Tetrahydrofolate <=> 10-Formyltetrahydrofolate. L-Methionyl-tRNA + 10-Formyltetrahydrofolate <=> Tetrahydrofolate + N-Formylmethionyl-tRNA (R03940, EC 2.1.2.9). Catalysed by methionyl-tRNA formyltransferase: fmt (CH68_1391).
Tetrahydrofolate <=> 5,10-Methenyltetrahydrofolate. 5'-Phosphoribosylglycinamide + 5,10-Methenyltetrahydrofolate + H2O <=> 5'-Phosphoribosyl-N-formylglycinamide + Tetrahydrofolate (R04326, EC 2.1.2.2). Catalysed by phosphoribosylglycinamide formyltransferase 1: purN.
Folate <=> Tetrahydrofolate. Tetrahydrofolate + 2 NADP+ <=> Folate + 2 NADPH + 2 H+ (R00940, EC 1.5.1.3). Catalysed by dihydrofolate reductase: dfrA.
Dihydrofolate <=> Folate. Dihydrofolate + NADP+ <=> Folate + NADPH + H+ (R02236, EC 1.5.1.3). Catalysed by dihydrofolate reductase: dfrA.
Thiosulfate <=> Sulfite. Thiosulfate + Cyanide ion <=> Sulfite + Thiocyanate (R01931, EC 2.8.1.1). Catalysed by thiosulfate/3-mercaptopyruvate sulfurtransferase: CH68_2145.
P1,P4-Bis(5'-adenosyl)tetraphosphate <=> ADP. P1,P4-Bis(5'-adenosyl)tetraphosphate + H2O <=> 2 ADP (R00125, EC 3.6.1.41). Catalysed by bis(5'-nucleosyl)-tetraphosphatase (symmetrical): apaH (CH68_1726).
Adenosine <=> Adenine. Adenosine + Orthophosphate <=> Adenine + alpha-D-Ribose 1-phosphate (R01561, EC 2.4.2.1). Catalysed by purine-nucleoside phosphorylase: deoD; purine-nucleoside/S-methyl-5'-thioadenosine phosphorylase / adenosine deaminase: CH68_945.
AMP <=> Adenine. AMP + Diphosphate <=> Adenine + 5-Phospho-alpha-D-ribose 1-diphosphate (R00190, EC 2.4.2.7). Catalysed by adenine phosphoribosyltransferase: apt (CH68_1935).
dATP <=> dADP. dATP + Pyruvate <=> dADP + Phosphoenolpyruvate (R01138, EC 2.7.1.40). Catalysed by pyruvate kinase: pyk.
dADP <=> dAMP. ATP + dAMP <=> ADP + dADP (R01547, EC 2.7.4.3). Catalysed by adenylate kinase: CH68_858.
Deoxyadenosine <=> Deoxyinosine. Deoxyadenosine + H2O <=> Deoxyinosine + Ammonia (R02556, EC 3.5.4.4). Catalysed by adenosine deaminase: CH68_1506.
Deoxyadenosine <=> Adenine. Deoxyadenosine + Orthophosphate <=> Adenine + 2-Deoxy-D-ribose 1-phosphate (R02557, EC 2.4.2.1). Catalysed by purine-nucleoside phosphorylase: deoD.
S-Sulfanylglutathione <=> Sulfite. S-Sulfanylglutathione + Oxygen + H2O <=> Glutathione + Sulfite (R08678, EC 1.13.11.18). Catalysed by sulfur dioxygenase: CH68_687.
1-(5'-Phosphoribosyl)-5-amino-4-imidazolecarboxamide <=> 5-Amino-4-imidazolecarboxyamide. 1-(5'-Phosphoribosyl)-5-amino-4-imidazolecarboxamide + Diphosphate <=> 5-Amino-4-imidazolecarboxyamide + 5-Phospho-alpha-D-ribose 1-diphosphate (R04378, EC 2.4.2.7). Catalysed by adenine phosphoribosyltransferase: apt.
Hypoxanthine <=> Adenine. Adenine + H2O <=> Hypoxanthine + Ammonia (R01244, EC 3.5.4.2). Catalysed by adenine deaminase: add (CH68_1375).
Hypoxanthine <=> Deoxyinosine. Deoxyinosine + Orthophosphate <=> Hypoxanthine + 2-Deoxy-D-ribose 1-phosphate (R02748, EC 2.4.2.1). Catalysed by purine-nucleoside phosphorylase: deoD.
IMP <=> Hypoxanthine. IMP + Diphosphate <=> Hypoxanthine + 5-Phospho-alpha-D-ribose 1-diphosphate (R01132, EC 2.4.2.8). Catalysed by hypoxanthine phosphoribosyltransferase: hpt.
Dimethylallyl diphosphate <=> tRNA containing 6-isopentenyladenosine. Dimethylallyl diphosphate + tRNA adenine <=> Diphosphate + tRNA containing 6-isopentenyladenosine (R01122, EC 2.5.1.75). Catalysed by tRNA dimethylallyltransferase: miaA (CH68_966).
D-Fructose <=> D-Fructose 6-phosphate. ATP + D-Fructose <=> ADP + D-Fructose 6-phosphate (R00760, EC 2.7.1.4). Catalysed by fructokinase: CH68_1619.
D-Fructose 1-phosphate <=> Glycerone phosphate. D-Fructose 1-phosphate <=> Glycerone phosphate + D-Glyceraldehyde (R02568, EC 4.1.2.13). Catalysed by fructose-bisphosphate aldolase, class II: fba.
alpha-D-Glucose <=> beta-D-Glucose (R01602, EC 5.1.3.3). Catalysed by aldose 1-epimerase: CH68_873.
beta-D-Glucose <=> beta-D-Glucose 6-phosphate. ATP + beta-D-Glucose <=> ADP + beta-D-Glucose 6-phosphate (R01600, EC 2.7.1.2). Catalysed by glucokinase: glk; glucokinase: CH68_1382, CH68_1657.
Cytidine <=> Uridine. Cytidine + H2O <=> Uridine + Ammonia (R01878, EC 3.5.4.5). Catalysed by cytidine deaminase: cdd (CH68_1613).
CMP <=> Cytidine. ATP + Cytidine <=> ADP + CMP (R00513, EC 2.7.1.48). Catalysed by uridine kinase: udk (CH68_1662).
CMP <=> Cytidine. UTP + Cytidine <=> UDP + CMP (R00516). Catalysed by uridine kinase: udk.
CMP <=> Cytidine. GTP + Cytidine <=> GDP + CMP (R00517, EC 2.7.1.48). Catalysed by uridine kinase: udk.
CMP <=> Cytidine. dATP + Cytidine <=> dADP + CMP (R01548). Catalysed by uridine kinase: udk.
CMP <=> Cytidine. dGTP + Cytidine <=> dGDP + CMP (R02091). Catalysed by uridine kinase: udk.
CMP <=> Cytidine. dCTP + Cytidine <=> dCDP + CMP (R02371). Catalysed by uridine kinase: udk.
CMP <=> Cytidine. dUTP + Cytidine <=> dUDP + CMP (R02372). Catalysed by uridine kinase: udk.
CDP <=> CMP. ATP + CMP <=> ADP + CDP (R00512, EC 2.7.4.25). Catalysed by CMP/dCMP kinase: cmk (CH68_1091).
dCTP <=> dUTP. dCTP + H2O <=> dUTP + Ammonia (R02325, EC 3.5.4.13). Catalysed by dCTP deaminase: dcd (CH68_1307).
dUDP <=> dUMP. ATP + dUMP <=> ADP + dUDP (R02098, EC 2.7.4.9). Catalysed by dTMP kinase: tmk.
L-Serine <=> Dehydroalanine. L-Serine <=> Dehydroalanine + H2O (R00590, EC 4.3.1.17). Catalysed by L-serine dehydratase: CH68_1441.
L-Serine <=> 5,10-Methylenetetrahydromethanopterin. L-Serine + 5,6,7,8-Tetrahydromethanopterin <=> 5,10-Methylenetetrahydromethanopterin + Glycine + H2O (R09099, EC 2.1.2.1). Catalysed by glycine hydroxymethyltransferase: CH68_760.
Chitin <=> N-Acetyl-D-glucosamine. Chitin + H2O <=> N-Acetyl-D-glucosamine + Chitin (R01206, EC 3.2.1.14). Catalysed by chitinase: CH68_1647, CH68_87.
Chitin <=> Chitobiose. Chitin + H2O <=> Chitobiose + Chitin (R02334, EC 3.2.1.14). Catalysed by chitinase: CH68_1647, CH68_87.
Chitobiose <=> N-Acetyl-D-glucosamine. Chitobiose + H2O <=> 2 N-Acetyl-D-glucosamine (R00022, EC 3.2.1.52). Catalysed by beta-N-acetylhexosaminidase: CH68_1388, CH68_586.
Uroporphyrinogen I <=> Coproporphyrinogen I. Uroporphyrinogen I <=> Coproporphyrinogen I + 4 CO2 (R04972, EC 4.1.1.37). Catalysed by uroporphyrinogen decarboxylase: hemE.
Heme <=> Heme O. Heme + H2O + trans,trans-Farnesyl diphosphate <=> Heme O + Diphosphate (R07411, EC 2.5.1.141). Catalysed by heme o synthase: cyoE (CH68_206).
Hydroxyproline <=> L-1-Pyrroline-3-hydroxy-5-carboxylate. Hydroxyproline + NAD+ <=> L-1-Pyrroline-3-hydroxy-5-carboxylate + NADH + H+ (R03291, EC 1.5.1.2). Catalysed by pyrroline-5-carboxylate reductase: proC.
Hydroxyproline <=> L-1-Pyrroline-3-hydroxy-5-carboxylate. Hydroxyproline + NADP+ <=> L-1-Pyrroline-3-hydroxy-5-carboxylate + NADPH + H+ (R03293, EC 1.5.1.2). Catalysed by pyrroline-5-carboxylate reductase: proC.
alpha-D-Ribose 1-phosphate <=> D-Ribose 5-phosphate (R01057, EC 5.4.2.2, 5.4.2.7). Catalysed by phosphoglucomutase: CH68_519; phosphopentomutase: deoB (CH68_1800).
UMP <=> Uracil. UMP + Diphosphate <=> Uracil + 5-Phospho-alpha-D-ribose 1-diphosphate (R00966, EC 2.4.2.9). Catalysed by uracil phosphoribosyltransferase: upp (CH68_1646).
UMP <=> Uridine. UTP + Uridine <=> UDP + UMP (R00967). Catalysed by uridine kinase: udk.
UMP <=> Uridine. GTP + Uridine <=> GDP + UMP (R00968, EC 2.7.1.48). Catalysed by uridine kinase: udk.
UMP <=> Uridine. ITP + Uridine <=> IDP + UMP (R00970). Catalysed by uridine kinase: udk.
UMP <=> Uridine. dGTP + Uridine <=> dGDP + UMP (R01880). Catalysed by uridine kinase: udk.
UMP <=> Uridine. dTTP + Uridine <=> dTDP + UMP (R02097). Catalysed by uridine kinase: udk.
UMP <=> Uridine. dCTP + Uridine <=> dCDP + UMP (R02327). Catalysed by uridine kinase: udk.
UMP <=> Uridine. dUTP + Uridine <=> dUDP + UMP (R02332). Catalysed by uridine kinase: udk.
Riboflavin <=> FMN. FMN + H2O <=> Riboflavin + Orthophosphate (R00548, EC 3.1.3.2). Catalysed by lysosomal acid phosphatase: CH68_23.
Thiamin diphosphate <=> Thiamin monophosphate. Thiamin diphosphate + H2O <=> Thiamin monophosphate + Orthophosphate (R00615, EC 3.6.1.-). Catalysed by ribosome biogenesis GTPase / thiamine phosphate phosphatase: rsgA.
Thiamin diphosphate <=> Thiamin triphosphate. Thiamin diphosphate + ADP <=> Thiamin triphosphate + AMP (R11319, EC 2.7.4.3). Catalysed by adenylate kinase: CH68_858.
